One subsystem of Path2Models BMID000000140806, a genome-scale metabolic model of Xanthomonas oryzae pv. oryzae (strain PXO99A): 4 reactions and 4 genes.
The model assigns no subsystems; reactions are grouped by the KEGG pathway of their KEGG reaction, so a group may be only a fragment of its pathway. Arrows are two-way because the pipeline did not curate directions.

1. dTDP-6-deoxy-L-talose:NADP+ 4-oxidoreductase, EC 1.1.1.133, 1.1.1.134
   H(+) + dTDP-4-dehydro-6-deoxy-L-mannose(2-) + NADPH <-> NADP(+) + dTDP-6-deoxy-beta-L-mannose  (intracellular)
   Genes: PXO_03172

2. dTDP-4-dehydro-6-deoxy-D-glucose 3,5-epimerase, EC 5.1.3.13
   dTDP-4-dehydro-6-deoxy-L-mannose(2-) <-> dTDP-4-dehydro-6-deoxy-alpha-D-glucose  (intracellular)
   Genes: PXO_03171

3. dTDPglucose 4,6-hydro-lyase, EC 4.2.1.46
   H2O + dTDP-4-dehydro-6-deoxy-alpha-D-glucose <-> dTDP-alpha-D-glucose  (intracellular)
   Genes: PXO_03169

4. dTTP:alpha-D-glucose-1-phosphate thymidylyltransferase, EC 2.7.7.24, 2.7.7.33
   H(+) + diphosphate(3-) + dTDP-alpha-D-glucose <-> H(+) + dTTP(3-) + alpha-D-glucose 1-phosphate(2-)  (intracellular)
   Genes: PXO_03170

Subsystem: Polyketide sugar unit biosynthesis